Plant polysaccharide degradation in Yersinia enterocolitica IP 10393
Subsystem of AGORA2 Yersinia enterocolitica IP 10393, a genome-scale metabolic model of Yersinia enterocolitica IP 10393, version 2.01. It holds 3 reactions and 3 genes.

reaction | equation | compartment | EC | gene rule | PMID
UDP-apiose:apigenin 7-O-beta-D-glucoside 2-O-beta-D-apiofuranosyltransferase | Apigenin 7-O-beta-D-glucoside + UDP-apiose ⇌ Apigenin 7-O-[beta-D-apiosyl-(1->2)-beta-D-glucoside] + proton + UDP | cytosol | - | D322_RS06210 | -
raffinose hydrolyzing enzyme | Water + Raffinose → D-Fructose + Melibiose | cytosol | 3.2.1.26 | D322_RS03065 | -
Vicianin hydrolase | Benzaldehyde cyanohydrin + Vicianose ⇌ Water + (R)-Vicianin | cytosol | - | D322_RS06070 | -

Genes: D322_RS06210, D322_RS03065, D322_RS06070